Glyoxylate and dicarboxylate metabolism in Mus musculus
Subsystem of Mus musculus (SchroederLabWSU/ecMMU1868-TPS), a genome-scale metabolic model of Mus musculus. It holds 46 reactions and 29 genes.

1. Glyoxylate oxidase (GLXO1_EXP_1)
   Glyoxylate + Water + Nicotinamide Adenine Dinucleotide => 2 Proton + Nicotinamide Adenine Dinucleotide - Reduced + Oxalate  (cytoplasm)
   Genes: Ldha
   MetaNetX MNXR100304

2. Glyoxylate oxidase (GLXO1_EXP_2)
   Glyoxylate + Water + Nicotinamide Adenine Dinucleotide => 2 Proton + Nicotinamide Adenine Dinucleotide - Reduced + Oxalate  (cytoplasm)
   Genes: Uevld
   MetaNetX MNXR100304

3. Glyoxylate oxidase (GLXO1_EXP_3)
   Glyoxylate + Water + Nicotinamide Adenine Dinucleotide => 2 Proton + Nicotinamide Adenine Dinucleotide - Reduced + Oxalate  (cytoplasm)
   Genes: Ldhb and Ldha
   MetaNetX MNXR100304

4. Glyoxylate oxidase (GLXO1_EXP_4)
   Glyoxylate + Water + Nicotinamide Adenine Dinucleotide => 2 Proton + Nicotinamide Adenine Dinucleotide - Reduced + Oxalate  (cytoplasm)
   Genes: Ldhd
   MetaNetX MNXR100304

5. Glyoxylate oxidase (GLXO1_EXP_5)
   Glyoxylate + Water + Nicotinamide Adenine Dinucleotide => 2 Proton + Nicotinamide Adenine Dinucleotide - Reduced + Oxalate  (cytoplasm)
   Genes: Ldhal6b
   MetaNetX MNXR100304

6. Glyoxylate oxidase (GLXO1_EXP_6)
   Glyoxylate + Water + Nicotinamide Adenine Dinucleotide => 2 Proton + Nicotinamide Adenine Dinucleotide - Reduced + Oxalate  (cytoplasm)
   Genes: Ldhb
   MetaNetX MNXR100304

7. Glyoxylate oxidase (GLXO1_EXP_7)
   Glyoxylate + Water + Nicotinamide Adenine Dinucleotide => 2 Proton + Nicotinamide Adenine Dinucleotide - Reduced + Oxalate  (cytoplasm)
   Genes: Ldhc
   MetaNetX MNXR100304

8. Glycolate dehydrogenase (NADP) (GLYCLTDy), EC 1.1.1.79
   Glyoxylate + Proton + Nicotinamide Adenine Dinucleotide Phosphate - Reduced => Glycolate + Nicotinamide Adenine Dinucleotide Phosphate  (cytoplasm)
   Genes: Grhpr
   Rhea 10992, 10993; KEGG R00465; MetaNetX MNXR100332

9. Glycolate dehydrogenase (NADP), mitochondrial (GLYCLTDym), EC 1.1.1.79
   Glyoxylate + Proton + Nicotinamide Adenine Dinucleotide Phosphate - Reduced => Glycolate + Nicotinamide Adenine Dinucleotide Phosphate  (mitochondrion)
   Rhea 10992, 10993; KEGG R00465; MetaNetX MNXR100332

10. (S)-2-hydroxy-acid oxidase (GLYCTO1p_EXP_1), EC 1.1.3.15
   Glycolate + Oxygen => Glyoxylate + Hydrogen Peroxide  (peroxisome)
   Genes: Hao2
   Rhea 25311, 25312; KEGG R00475; MetaNetX MNXR100338

11. Glyoxylate oxidase, peroxisomal (GLXO2p_EXP_1), EC 1.2.3.5
   Glyoxylate + Water + Oxygen => Hydrogen Peroxide + Proton + Oxalate  (peroxisome)
   Genes: Hao1
   Rhea 14837, 14838; KEGG R00466; MetaNetX MNXR100305

12. Glyoxylate oxidase, peroxisomal (GLXO2p_EXP_2), EC 1.2.3.5
   Glyoxylate + Water + Oxygen => Hydrogen Peroxide + Proton + Oxalate  (peroxisome)
   Genes: Hao2
   Rhea 14837, 14838; KEGG R00466; MetaNetX MNXR100305

13. (S)-2-hydroxy-acid oxidase (GLYCTO1p_EXP_2), EC 1.1.3.15
   Glycolate + Oxygen => Glyoxylate + Hydrogen Peroxide  (peroxisome)
   Genes: Hao1
   Rhea 25311, 25312; KEGG R00475; MetaNetX MNXR100338

14. Hydroxypyruvate decarboxylase (HPYRDC), EC 4.1.1.40
   Proton + 3-Hydroxypyruvate => Carbon Dioxide + Glycolaldehyde  (cytoplasm)
   Rhea 20561, 20562; KEGG R01393; MetaNetX MNXR100700

15. D-Fructose 1-phosphate D-glyceraldehyde-3-phosphate-lyase (reversible) (FBA4_REV_EXP_1), EC 4.1.2.19
   Dihydroxyacetone Phosphate + Glycolaldehyde => D-Xylulose 1-Phosphate  (cytoplasm)
   Genes: Aldoa
   KEGG R01785; MetaNetX MNXR99462

16. D-Fructose 1-phosphate D-glyceraldehyde-3-phosphate-lyase (FBA4_EXP_1), EC 4.1.2.19
   D-Xylulose 1-Phosphate => Dihydroxyacetone Phosphate + Glycolaldehyde  (cytoplasm)
   Genes: Aldoa
   KEGG R01785; MetaNetX MNXR99462

17. D-Fructose 1-phosphate D-glyceraldehyde-3-phosphate-lyase (reversible) (FBA4_REV_EXP_2), EC 4.1.2.19
   Dihydroxyacetone Phosphate + Glycolaldehyde => D-Xylulose 1-Phosphate  (cytoplasm)
   Genes: Aldob
   KEGG R01785; MetaNetX MNXR99462

18. D-Fructose 1-phosphate D-glyceraldehyde-3-phosphate-lyase (FBA4_EXP_2), EC 4.1.2.19
   D-Xylulose 1-Phosphate => Dihydroxyacetone Phosphate + Glycolaldehyde  (cytoplasm)
   Genes: Aldob
   KEGG R01785; MetaNetX MNXR99462

19. D-Fructose 1-phosphate D-glyceraldehyde-3-phosphate-lyase (reversible) (FBA4_REV_EXP_3), EC 4.1.2.19
   Dihydroxyacetone Phosphate + Glycolaldehyde => D-Xylulose 1-Phosphate  (cytoplasm)
   Genes: Aldoc
   KEGG R01785; MetaNetX MNXR99462

20. D-Fructose 1-phosphate D-glyceraldehyde-3-phosphate-lyase (FBA4_EXP_3), EC 4.1.2.19
   D-Xylulose 1-Phosphate => Dihydroxyacetone Phosphate + Glycolaldehyde  (cytoplasm)
   Genes: Aldoc
   KEGG R01785; MetaNetX MNXR99462

21. Glycolaldehyde dehydrogenase (GCALDD_EXP_1), EC 1.2.1.21
   Glycolaldehyde + Water + Nicotinamide Adenine Dinucleotide => Glycolate + 2 Proton + Nicotinamide Adenine Dinucleotide - Reduced  (cytoplasm)
   Genes: Aldh3a1
   Rhea 20001, 20002; KEGG R01333; MetaNetX MNXR100060

22. Glycolaldehyde dehydrogenase (GCALDD_EXP_10), EC 1.2.1.21
   Glycolaldehyde + Water + Nicotinamide Adenine Dinucleotide => Glycolate + 2 Proton + Nicotinamide Adenine Dinucleotide - Reduced  (cytoplasm)
   Genes: Aldh1a3
   Rhea 20001, 20002; KEGG R01333; MetaNetX MNXR100060

23. Glycolaldehyde dehydrogenase (GCALDD_EXP_2), EC 1.2.1.21
   Glycolaldehyde + Water + Nicotinamide Adenine Dinucleotide => Glycolate + 2 Proton + Nicotinamide Adenine Dinucleotide - Reduced  (cytoplasm)
   Genes: Aldh9a1
   Rhea 20001, 20002; KEGG R01333; MetaNetX MNXR100060

24. Glycolaldehyde dehydrogenase (GCALDD_EXP_3), EC 1.2.1.21
   Glycolaldehyde + Water + Nicotinamide Adenine Dinucleotide => Glycolate + 2 Proton + Nicotinamide Adenine Dinucleotide - Reduced  (cytoplasm)
   Genes: Aldh1a2
   Rhea 20001, 20002; KEGG R01333; MetaNetX MNXR100060

25. Glycolaldehyde dehydrogenase (GCALDD_EXP_4), EC 1.2.1.21
   Glycolaldehyde + Water + Nicotinamide Adenine Dinucleotide => Glycolate + 2 Proton + Nicotinamide Adenine Dinucleotide - Reduced  (cytoplasm)
   Genes: Aldh3a2
   Rhea 20001, 20002; KEGG R01333; MetaNetX MNXR100060

26. Glycolaldehyde dehydrogenase (GCALDD_EXP_5), EC 1.2.1.21
   Glycolaldehyde + Water + Nicotinamide Adenine Dinucleotide => Glycolate + 2 Proton + Nicotinamide Adenine Dinucleotide - Reduced  (cytoplasm)
   Genes: Aldh3b3
   Rhea 20001, 20002; KEGG R01333; MetaNetX MNXR100060

27. Glycolaldehyde dehydrogenase (GCALDD_EXP_6), EC 1.2.1.21
   Glycolaldehyde + Water + Nicotinamide Adenine Dinucleotide => Glycolate + 2 Proton + Nicotinamide Adenine Dinucleotide - Reduced  (cytoplasm)
   Genes: Aldh3b2
   Rhea 20001, 20002; KEGG R01333; MetaNetX MNXR100060

28. Glycolaldehyde dehydrogenase (GCALDD_EXP_7), EC 1.2.1.21
   Glycolaldehyde + Water + Nicotinamide Adenine Dinucleotide => Glycolate + 2 Proton + Nicotinamide Adenine Dinucleotide - Reduced  (cytoplasm)
   Genes: Aldh3b1
   Rhea 20001, 20002; KEGG R01333; MetaNetX MNXR100060

29. Glycolaldehyde dehydrogenase (GCALDD_EXP_8), EC 1.2.1.21
   Glycolaldehyde + Water + Nicotinamide Adenine Dinucleotide => Glycolate + 2 Proton + Nicotinamide Adenine Dinucleotide - Reduced  (cytoplasm)
   Genes: Aldh1a1
   Rhea 20001, 20002; KEGG R01333; MetaNetX MNXR100060

30. Glycolaldehyde dehydrogenase (GCALDD_EXP_9), EC 1.2.1.21
   Glycolaldehyde + Water + Nicotinamide Adenine Dinucleotide => Glycolate + 2 Proton + Nicotinamide Adenine Dinucleotide - Reduced  (cytoplasm)
   Genes: Aldh7a1
   Rhea 20001, 20002; KEGG R01333; MetaNetX MNXR100060

31. Hydroxypyruvate decarboxylase, mitochondria (HPYRDCm), EC 4.1.1.40
   Proton + 3-Hydroxypyruvate => Carbon Dioxide + Glycolaldehyde  (mitochondrion)
   Rhea 20561, 20562; KEGG R01393; MetaNetX MNXR100700

32. Glycolaldehyde dehydrogenase, mitochondrial (GCALDDm_EXP_1), EC 1.2.1.21
   Glycolaldehyde + Water + Nicotinamide Adenine Dinucleotide => Glycolate + 2 Proton + Nicotinamide Adenine Dinucleotide - Reduced  (mitochondrion)
   Genes: Aldh6a1
   Rhea 20001, 20002; KEGG R01333; MetaNetX MNXR100060

33. Glycolaldehyde dehydrogenase, mitochondrial (GCALDDm_EXP_2), EC 1.2.1.21
   Glycolaldehyde + Water + Nicotinamide Adenine Dinucleotide => Glycolate + 2 Proton + Nicotinamide Adenine Dinucleotide - Reduced  (mitochondrion)
   Genes: Aldh5a1
   Rhea 20001, 20002; KEGG R01333; MetaNetX MNXR100060

34. Glycolaldehyde dehydrogenase, mitochondrial (GCALDDm_EXP_3), EC 1.2.1.21
   Glycolaldehyde + Water + Nicotinamide Adenine Dinucleotide => Glycolate + 2 Proton + Nicotinamide Adenine Dinucleotide - Reduced  (mitochondrion)
   Genes: Aldh4a1
   Rhea 20001, 20002; KEGG R01333; MetaNetX MNXR100060

35. Glycolaldehyde dehydrogenase, mitochondrial (GCALDDm_EXP_4), EC 1.2.1.21
   Glycolaldehyde + Water + Nicotinamide Adenine Dinucleotide => Glycolate + 2 Proton + Nicotinamide Adenine Dinucleotide - Reduced  (mitochondrion)
   Genes: Aldh18a1
   Rhea 20001, 20002; KEGG R01333; MetaNetX MNXR100060

36. Glycolaldehyde dehydrogenase, mitochondrial (GCALDDm_EXP_5), EC 1.2.1.21
   Glycolaldehyde + Water + Nicotinamide Adenine Dinucleotide => Glycolate + 2 Proton + Nicotinamide Adenine Dinucleotide - Reduced  (mitochondrion)
   Genes: Aldh2
   Rhea 20001, 20002; KEGG R01333; MetaNetX MNXR100060

37. Glycolaldehyde dehydrogenase, mitochondrial (GCALDDm_EXP_6), EC 1.2.1.21
   Glycolaldehyde + Water + Nicotinamide Adenine Dinucleotide => Glycolate + 2 Proton + Nicotinamide Adenine Dinucleotide - Reduced  (mitochondrion)
   Genes: Aldh1b1
   Rhea 20001, 20002; KEGG R01333; MetaNetX MNXR100060

38. Hydroxypyruvate Reductase (NADH) (HPYRR2x_1_EXP_1)
   3 Proton + 2 3-Hydroxypyruvate + Nicotinamide Adenine Dinucleotide - Reduced => 2 (S)-Glycerate + Nicotinamide Adenine Dinucleotide  (cytoplasm)
   Genes: Ldhc

39. Hydroxypyruvate Reductase (NADH) (HPYRR2x_1_EXP_2)
   3 Proton + 2 3-Hydroxypyruvate + Nicotinamide Adenine Dinucleotide - Reduced => 2 (S)-Glycerate + Nicotinamide Adenine Dinucleotide  (cytoplasm)
   Genes: Ldhd

40. Hydroxypyruvate Reductase (NADH) (HPYRR2x_1_EXP_3)
   3 Proton + 2 3-Hydroxypyruvate + Nicotinamide Adenine Dinucleotide - Reduced => 2 (S)-Glycerate + Nicotinamide Adenine Dinucleotide  (cytoplasm)
   Genes: Ldhb

41. Hydroxypyruvate Reductase (NADH) (HPYRR2x_1_EXP_4)
   3 Proton + 2 3-Hydroxypyruvate + Nicotinamide Adenine Dinucleotide - Reduced => 2 (S)-Glycerate + Nicotinamide Adenine Dinucleotide  (cytoplasm)
   Genes: Ldhal6b

42. Hydroxypyruvate Reductase (NADH) (HPYRR2x_1_EXP_5)
   3 Proton + 2 3-Hydroxypyruvate + Nicotinamide Adenine Dinucleotide - Reduced => 2 (S)-Glycerate + Nicotinamide Adenine Dinucleotide  (cytoplasm)
   Genes: Ldha

43. Hydroxypyruvate Reductase (NADH) (HPYRR2x_1_EXP_6)
   3 Proton + 2 3-Hydroxypyruvate + Nicotinamide Adenine Dinucleotide - Reduced => 2 (S)-Glycerate + Nicotinamide Adenine Dinucleotide  (cytoplasm)
   Genes: Ldhb and Ldha

44. Hydroxypyruvate reductase (NADPH) (HPYRRy), EC 1.1.1.79, 1.1.1.81
   Proton + 3-Hydroxypyruvate + Nicotinamide Adenine Dinucleotide Phosphate - Reduced => D-Glycerate + Nicotinamide Adenine Dinucleotide Phosphate  (cytoplasm)
   Genes: Grhpr
   Rhea 18657, 18658; KEGG R01392; MetaNetX MNXR100336

45. Glycerate kinase (GLYCK2), EC 2.7.1.165, 2.7.1.31
   Adenosine Triphosphate + D-Glycerate => 2-Phospho-D-Glycerate + Adenosine Diphosphate + Proton  (cytoplasm)
   Rhea 27377, 27378; KEGG R08572; MetaNetX MNXR100329

46. Ketohexokinase (D-xylulose) (KHK2)
   Adenosine Triphosphate + D-Xylulose => Adenosine Diphosphate + Proton + D-Xylulose 1-Phosphate  (cytoplasm)
   Genes: Khk
   MetaNetX MNXR100937

Genes: Aldoa, Aldob, Aldoc, Aldh3a1, Aldh1a3, Aldh9a1, Aldh1a2, Aldh3a2, Aldh3b3, Aldh3b2, Aldh3b1, Aldh1a1, Aldh7a1, Aldh6a1, Aldh5a1, Aldh4a1, Aldh18a1, Aldh2, Aldh1b1, Ldha, Uevld, Ldhb, Ldhd, Ldhal6b, Ldhc, Hao1, Hao2, Grhpr, Khk